AGORA2 Enterococcus faecalis B2557: Arginine and proline metabolism
Organism: Enterococcus faecalis B2557
14 reactions and 19 genes.

reaction | equation | compartment | EC | gene rule | PMID
5DOAN: 5-deoxyadenosine nuclosidase | 5-Deoxyadenosine + H2O => 5-deoxyribose + Adenine | cytosol | - | - | -
ADMDC: Adenosylmethionine Decarboxylase | S-Adenosyl-L-methionine + H+ => S-Adenosylmethioninamine + CO2 | cytosol | 4.1.1.50 | - | -
AGMD: Agmantine deiminase | agmatinium(2+) + H2O => N-Carbamoylputrescine + Ammonium | cytosol | 3.5.3.12 | SA3_RS07805 | -
ARGDA: Arginine deiminase | L-arginine + H2O => L-citrulline + Ammonium | cytosol | 3.5.3.6 | SA3_RS04795 | -
CBMKr: Carbamate kinase | ATP + CO2 + Ammonium <=> ADP + Carbamoyl phosphate + 2 H+ | cytosol | 2.7.2.2 | SA3_RS04805 or SA3_RS16255 or SA3_RS06160 or SA3_RS07810 | -
EHGLAT: L-Erythro-4-Hydroxyglutamate:2-Oxoglutarate Aminotransferase | 2-Oxoglutarate + erythro-4-hydroxy-L-glutamate(1-) => 4-hydroxy-2-oxoglutarate(2-) + L-glutamate | cytosol | 2.6.1.1 | SA3_RS15470 or SA3_RS04860 or SA3_RS08520 | -
DDPGA: 2-dehydro-3-deoxy-phosphogluconate aldolase | 4-hydroxy-2-oxoglutarate(2-) <=> glyoxylate + Pyruvate | cytosol | 4.1.2.14 | (SA3_RS06335 or SA3_RS15205 or SA3_RS18720) and (SA3_RS18720 or SA3_RS06335 or SA3_RS15205) | -
GLU5K: glutamate 5-kinase | ATP + L-glutamate => ADP + L-Glutamate 5-phosphate | cytosol | 2.7.2.11 | 1157359.3.80.peg | -
G5SDr: Glutamate-5-semialdehyde dehydrogenase, reversible | L-Glutamate 5-phosphate + H+ + NADPH <=> L-Glutamate 5-semialdehyde + NADP+ + phosphate | cytosol | 1.2.1.41 | 1157359.3.79.peg | -
ORNTAC: ornithine transacetylase | N(2)-acetyl-L-ornithine + L-glutamate <=> N-acetyl-L-glutamate(2-) + Ornithine | cytosol | 2.3.1.35 | 1157359.3.2377_17.peg or 1157359.3.3001_17.peg | -
ORNTA: ornithine transaminase | 2-Oxoglutarate + Ornithine => L-Glutamate 5-semialdehyde + L-glutamate | cytosol | 2.6.1.13 | - | -
MTAN: methylthioadenosine nucleosidase | 5-Methylthioadenosine + H2O => 5-Methylthio-D-ribose + Adenine | cytosol | 3.2.2.16 | SA3_RS16805 and SA3_RS16805 | -
P5CRyr: L-ProlineNADP+ 5-oxidoreductase | NADP+ + L-proline <=> 1-Pyrroline-5-carboxylate + 2 H+ + NADPH | cytosol | 1.5.1.2 | SA3_RS08860 or SA3_RS15700 | -
PRO1x: L-ProlineNAD+ 5-Oxidoreductase | NAD+ + L-proline => 1-Pyrroline-5-carboxylate + 2 H+ + NADH | cytosol | 1.5.1.2, 1.5.99.8 | SA3_RS15700 or SA3_RS08860 | -